One subsystem of modelSbo (franciscozorrilla/Chalmers-iGEM2018), a genome-scale metabolic model of an organism or community that the file does not name: 3 reactions and 4 genes.

1. 2-aceto-2-hydroxybutanoate synthase, EC 2.2.1.6
   2-oxobutanoate + H+ + pyruvate -> (S)-2-acetyl-2-hydroxybutanoate + CO2  (mitochondrion)
   Genes: KQC41862.1 or (KQC45275.1 and KQC41862.1)
   Note: Reaction included by getModelFromHomology

2. 3-isopropylmalate dehydrogenase, EC 1.1.1.85
   (2R,3S)-3-isopropylmalate + NAD -> (2S)-2-isopropyl-3-oxosuccinate + H+ + NADH  (cytoplasm)
   Genes: KQC45281.1 or KQC45797.1
   Note: Reaction included by getModelFromHomology

3. acetolactate synthase, EC 2.2.1.6
   H+ + 2 pyruvate -> 2-acetyllactic acid + CO2  (mitochondrion)
   Genes: KQC41862.1 or (KQC45275.1 and KQC41862.1)
   Note: Reaction included by getModelFromHomology

Subsystem: C5-Branched dibasic acid metabolism